Terpenoid backbone biosynthesis in an organism or community that the file does not name
Subsystem of iDR741 (mbglab/DR_3C_analysis), a genome-scale metabolic model of an organism or community that the file does not name. It holds 12 reactions and 8 genes.
The model file names no subsystems; reactions are grouped by the subsystem or pathway that their identifiers have in BiGG, VMH, KEGG or MetaCyc, so a group may be only a fragment of its pathway.

1. 1-Deoxy-D-xylulose-5-phosphate isomeroreductase, EC 1.1.1.267
   NADP + 2-C-methyl-D-erythritol4-phosphate <-> NADPH + H+ + 1-deoxy-D-xylulose5-phosphate  (cytosol)
   Genes: DR_RS07720

2. 1-hydroxy-2-methyl-2-(E)-butenyl 4-diphosphate reductase (dmpp), EC 1.17.1.2
   NADH + H+ + 1-Hydroxy-2-methyl-2-butenyl 4-diphosphate -> H2O + NAD + DMAPP  (cytosol)
   Genes: DR_RS11090

3. Dimethylallyl-diphosphate:isopentenyl-diphosphate, EC 2.5.1.1
   Isopentenyldiphosphate + DMAPP -> PPi + H+ + Geranyldiphosphate  (cytosol)

4. Geranyl-diphosphate:isopentenyl-diphosphate geranyltrans-transferase, EC 2.5.1.10
   Isopentenyldiphosphate + Geranyldiphosphate -> H+ + Farnesyldiphosphate + PPi  (cytosol)

5. trans,trans-Farnesyl-diphosphate:isopentenyl-diphosphate farnesyltranstransferase, EC 2.5.1.29
   Isopentenyldiphosphate + Farnesyldiphosphate -> PPi + H+ + Geranylgeranyl diphosphate  (cytosol)
   Genes: DR_RS07165

6. (2E,6E)-farnesyl-diphosphate:isopentenyl-diphosphate farnesyltranstransferase (adding 5 isopentenyl units), EC 2.5.1.90
   5 Isopentenyldiphosphate + Farnesyldiphosphate -> 5 PPi + 5 H+ + Farnesylfarnesylgeraniol  (cytosol)
   Genes: DR_RS04820

7. Isopentenyl-diphosphate delta3-delta2-isomerase, EC 5.3.3.2
   Isopentenyldiphosphate <-> DMAPP  (cytosol)
   Genes: DR_RS05605

8. CTP: 2-C-Methyl-D-erythritol 4-phosphate cytidylyltransferase, EC 2.7.7.60
   CTP + 2-C-methyl-D-erythritol4-phosphate -> PPi + 4--cytidine5-diphospho-2-C-methyl-D-erythritol  (cytosol)
   Genes: DR_RS13410

9. ATP:4-(Cytidine 5'-diphospho)-2-C-methyl-D-erythritol 2-phosphotransferase, EC 2.7.1.148
   ATP + 4--cytidine5-diphospho-2-C-methyl-D-erythritol -> ADP + H+ + 2-phospho-4--cytidine5-diphospho-2-C-methyl-D-erythritol  (cytosol)
   Genes: DR_RS13415

10. 2-Phospho-4-(cytidine 5'-diphospho)-2-C-methyl-D-erythritol CMP-lyase (cyclizing), EC 4.6.1.12
   2-phospho-4--cytidine5-diphospho-2-C-methyl-D-erythritol <-> CMP + 2-C-methyl-D-erythritol2-4-cyclodiphosphate  (cytosol)
   Genes: DR_RS01180

11. isopentenyl-diphosphate:NAD(P)+ oxidoreductase, EC 1.17.1.2
   NADPH + H+ + 1-Hydroxy-2-methyl-2-butenyl 4-diphosphate -> H2O + NADP + Isopentenyldiphosphate  (cytosol)
   Genes: DR_RS11090

12. Undecaprenyl diphosphate synthase, EC 2.5.1.31
   7 Isopentenyldiphosphate + trans,trans,cis-Geranylgeranyl diphosphate -> 7 H+ + Bactoprenyl diphosphate + 7 PPi  (cytosol)

Genes: DR_RS07165, DR_RS07720, DR_RS05605, DR_RS01180, DR_RS13415, DR_RS11090, DR_RS13410, DR_RS04820